Reactions with no subsystem in Escherichia coli H30
Subsystem of AGORA2 Escherichia coli H30, a genome-scale metabolic model of Escherichia coli H30, version 2.01. It holds 39 reactions and 21 genes.

1. ATP synthase (four protons for one ATP), periplasmatic
   ADP [cytosol] + 4 H+ [periplasm] + phosphate [cytosol] => ATP [cytosol] + H2O [cytosol] + 3 H+ [cytosol]

2. cytochrome oxidase bd (ubiquinol-8: 2 protons), periplasmatic
   2 H+ [cytosol] + 0.5 O2 [cytosol] + Ubiquinol-8 [cytosol] => H2O [cytosol] + 2 H+ [periplasm] + Ubiquinone-8 [cytosol]

3. formate dehydrogenase (quinone-8: 2 protons), periplasmatic
   Formate [cytosol] + 3 H+ [cytosol] + Ubiquinone-8 [cytosol] => CO2 [cytosol] + 2 H+ [periplasm] + Ubiquinol-8 [cytosol]

4. FMNH2-dependent monooxygenase, EC 1.14.14.5
   Reduced FMN + Isethionic acid + O2 => FMN + glycolaldehyde + H2O + H+ + Sulfite  (cytosol)
   Genes: WP_000055981.1 or ECH30_RS0107150

5. FMNH2-dependent monooxygenase (methanesulfonate), EC 1.14.14.34, 1.14.14.5, 1.14.14.
   Reduced FMN + methanesulfonate + O2 => formaldehyde + FMN + H2O + H+ + Sulfite  (cytosol)
   Genes: WP_000055981.1 or ECH30_RS0107150

6. FMNH2-dependent monooxygenase (ethanesulfonate)
   ethanesulfonate + Reduced FMN + O2 => Acetaldehyde + FMN + H2O + H+ + Sulfite  (cytosol)
   Genes: WP_000055981.1 or ECH30_RS0107150

7. FMNH2-dependent monooxygenase (butanesulfonate), EC 1.14.14.5
   butanesulfonate + Reduced FMN + O2 => Butanal + FMN + H2O + H+ + Sulfite  (cytosol)
   Genes: WP_000055981.1 or ECH30_RS0107150

8. FMN-dependent monooxygenase (hexanesulfonate)
   Reduced FMN + hexanesulfonate + O2 => FMN + H2O + H+ + hexanal + Sulfite  (cytosol)
   Genes: WP_000055981.1 or ECH30_RS0107150

9. FMNH2-dependent monooxygenase (sulfoacetate)
   Reduced FMN + O2 + sulfoacetate => FMN + glyoxylate + H2O + H+ + Sulfite  (cytosol)
   Genes: WP_000055981.1 or ECH30_RS0107150

10. Fe2 NAD oxidoreductase
   2 Fe2+ + H+ + NAD+ <=> 2 Fe3+ + NADH  (cytosol)
   Genes: ECH30_RS0107810

11. bio1
   0.0030965 10-Formyltetrahydrofolate + 0.0030965 2-Demethylmenaquinone 8 + 0.0030965 5-Methyltetrahydrofolate + 0.0030965 acyl carrier protein + 0.025011 Peptidoglycan polymer (n subunits) + 0.0030965 Adenosylcobalamin + 0.42793 L-alanine + 0.0030965 S-Adenosyl-L-methionine + 0.2467 L-arginine + 0.20083 L-asparagine + 0.20083 L-aspartate + 40.1102 ATP + 0.0030965 calcium(2+) + 0.0030965 Chloride + 0.010648 cardiolipin (tetraoctadecanoyl, n-C18:0) + 0.010648 cardiolipin (14-methyl-hexadecanoyl, anteiso-C17) + 0.010648 cardiolipin (15-methyl-hexadecanoyl, iso-C17) + 0.0030965 CoA + 0.0030965 Co2+ + 0.025011 core oligosaccharide lipid A + 0.084104 CTP + 0.0030965 Cu2+ + 0.076147 L-cysteine + 0.015828 dATP + 0.016213 dCTP + 0.016213 dGTP + DNA replication + 0.02504 dTDP-L-rhamnose + 0.015828 dTTP + 0.0030965 FAD + 0.0030965 Fe2+ + 0.0030965 Fe3+ + 0.21909 L-glutamine + 0.21909 L-glutamate + 0.50987 Glycine + 0.0030965 Reduced glutathione + 0.13541 GTP + 35.5403 H2O + 0.079264 L-histidine + 0.2418 L-isoleucine + 0.0030965 potassium + 0.02504 KDO(2)-lipid IV(A) with laurate + 0.37539 L-leucine + 0.28544 L-lysine + 0.1278 L-methionine + 0.0030965 magnesium + 0.0030965 Mn2+ + 0.0030965 Menaquinone 8 + 0.0030965 NAD+ + 0.0030965 NADP+ + 0.010648 phosphatidylethanolamine (dioctadecanoyl, n-C18:0) + 0.010648 Phosphatidylethanolamine (14-methyl-hexadecanoyl, anteiso-C17) + 0.010648 Phosphatidylethanolamine (15-methyl-hexadecanoyl, iso-C17) + 0.010648 Phosphatidylglycerol (dioctadecanoyl, n-C18:0) + 0.010648 Phosphatidylglycerol (14-methyl-hexadecanoyl, anteiso-C17) + 0.010648 Phosphatidylglycerol (15-methyl-hexadecanoyl, iso-C17) + 0.15452 L-phenylalanine + 0.0030965 Protoheme + 0.18435 L-proline + Protein biosynthesis + 0.0030965 Putrescine + 0.0030965 Pyridoxal 5-phosphate + 0.0030965 Ubiquinone-8 + 0.0030965 Riboflavin + RNA transcription + 0.17946 L-serine + 0.0030965 Siroheme + 0.0030965 sulfate + 0.0030965 Spermidine + 0.0030965 5,6,7,8-Tetrahydrofolate + 0.0030965 Thiamine diphosphate + 0.21107 L-threonine + 0.047202 L-tryptophan + 0.12068 L-tyrosine + 0.025011 Undecaprenyl diphosphate + 0.090832 UTP + 0.35223 L-valine + 0.0030965 Zinc => 0.025011 Peptidoglycan polymer (n-1 subunits) + 40 ADP + 0.0030965 apoprotein + Produced biomass + 0.0030965 Cobinamide + 0.0030965 5,6-Dimethylbenzimidazole + 40 H+ + 39.9969 phosphate + 0.4846 Diphosphate  (cytosol)

12. flavin reductase (NAD), EC 1.5.1.36, 1.5.1.41
   H+ + NADH + Riboflavin => NAD+ + Reduced riboflavin  (cytosol)
   Genes: ECH30_RS0109395

13. frdo, EC 1.18.1.2
   Reduced ferredoxin + NADP+ => Oxidized ferredoxin + H+ + NADPH  (cytosol)
   Genes: ECH30_RS0114825 or WP_001287049.1 or WP_000796310.1

14. hydrogen:ferredoxin oxidoreductase, EC 1.12.7.2
   Reduced ferredoxin => Oxidized ferredoxin + Hydrogen  (cytosol)

15. hydrogenase (ubiquinone-8: 2 protons), periplasmatic
   Hydrogen [cytosol] + 2 H+ [cytosol] + Ubiquinone-8 [cytosol] => 2 H+ [periplasm] + Ubiquinol-8 [cytosol]

16. Hydrogenase (menaquinone8: 2 protons), periplasmatic
   Hydrogen [cytosol] + 2 H+ [cytosol] + Menaquinone 8 [cytosol] => 2 H+ [periplasm] + Menaquinol 8 [cytosol]

17. Cytochrome oxidase, proton pump (Menaquinol), periplasmatic
   4 H+ [cytosol] + Menaquinol 8 [cytosol] + 0.5 O2 [cytosol] => H2O [cytosol] + 4 H+ [periplasm] + Menaquinone 8 [cytosol]

18. NADH dehydrogenase (menaquinone-8 & 0 protons), EC 1.6.5.3
   H+ + Menaquinone 8 + NADH => Menaquinol 8 + NAD+  (cytosol)
   Genes: WP_001301763.1 or ECH30_RS0105250

19. cytochrome oxidase bd (menaquinol-8: 2 protons), periplasmatic
   2 H+ [cytosol] + Menaquinol 8 [cytosol] + 0.5 O2 [cytosol] => H2O [cytosol] + 2 H+ [periplasm] + Menaquinone 8 [cytosol]

20. Dimethyl sulfoxide reductase (Menaquinol 8), EC 1.8.5.3
   Dimethyl sulfoxide + Menaquinol 8 => Dimethyl sulfide + H2O + Menaquinone 8  (cytosol)
   Genes: (ECH30_RS0107355 or ECH30_RS0122485) and (ECH30_RS0107345 or ECH30_RS0122495) and (ECH30_RS0107350 or ECH30_RS0122490)

21. Dimethyl sulfoxide reductase (Menaquinol), periplasmatic
   Dimethyl sulfoxide [periplasm] + Menaquinol 8 [cytosol] => Dimethyl sulfide [periplasm] + H2O [periplasm] + Menaquinone 8 [cytosol]

22. Ammonia-forming cytochrome c nitrite reductase, periplasmic (Menaquinol), periplasmatic
   2 H+ [periplasm] + 3 Menaquinol 8 [cytosol] + Nitrite [periplasm] => 2 H2O [periplasm] + 3 Menaquinone 8 [cytosol] + Ammonium [periplasm]

23. Nitrate reductase (Menaquinol-8), periplasmatic
   2 H+ [cytosol] + Menaquinol 8 [cytosol] + Nitrate [cytosol] => H2O [cytosol] + 2 H+ [periplasm] + Menaquinone 8 [cytosol] + Nitrite [cytosol]

24. Cytochrome c nitrite reductase, EC 1.7.2.2
   6 Ferricytochrome c + 2 H2O + Ammonium <=> 6 Ferrocytochrome C + 8 H+ + Nitrite  (cytosol)
   Genes: ECH30_RS0113920

25. Respiratory nitrate reductase, periplasmic (Menaquinol), periplasmatic
   Menaquinol 8 [cytosol] + Nitrate [periplasm] => H2O [periplasm] + Menaquinone 8 [cytosol] + Nitrite [periplasm]

26. Ammonia-forming cytochrome c nitrite reductase, periplasmic (Ubiquinol), periplasmatic
   2 H+ [periplasm] + Nitrite [periplasm] + 3 Ubiquinol-8 [cytosol] => 2 H2O [periplasm] + Ammonium [periplasm] + 3 Ubiquinone-8 [cytosol]

27. Trimethylamine N-oxide reductase (menaquinol 8), EC 1.6.6.9
   H+ + Menaquinol 8 + Trimethylamine N-oxide => H2O + Menaquinone 8 + trimethylamine  (cytosol)
   Genes: (ECH30_RS0107345 or ECH30_RS0122495) and (ECH30_RS0107350 or ECH30_RS0122490) and (ECH30_RS0107355 or ECH30_RS0122485)

28. Trimethylamine N-oxide reductase menaquinol 8 (extracellular) irreversible, periplasmatic
   H+ [periplasm] + Menaquinol 8 [cytosol] + Trimethylamine N-oxide [periplasm] => H2O [periplasm] + Menaquinone 8 [cytosol] + trimethylamine [periplasm]

29. Trimethylamine N-oxide reductase demethylmenaquinol 8 (extracellular), periplasmatic
   2-Demethylmenaquinol 8 [cytosol] + H+ [periplasm] + Trimethylamine N-oxide [periplasm] <=> 2-Demethylmenaquinone 8 [cytosol] + H2O [periplasm] + trimethylamine [periplasm]

30. Hydrogenase (Demethylmenaquinone-8: 2 protons), EC 1.12.99.6
   2-Demethylmenaquinone 8 + Hydrogen => 2-Demethylmenaquinol 8  (cytosol)
   Genes: (ECH30_RS0106525 or ECH30_RS0119955) and (ECH30_RS0106520 or ECH30_RS0119970)

31. Dimethyl sulfoxide reductase (Demethylmenaquinol 8), EC 1.8.5.3
   2-Demethylmenaquinol 8 + Dimethyl sulfoxide => 2-Demethylmenaquinone 8 + Dimethyl sulfide + H2O  (cytosol)
   Genes: (ECH30_RS0107355 or ECH30_RS0122485) and (ECH30_RS0122495 or ECH30_RS0107345) and (ECH30_RS0122490 or ECH30_RS0107350)

32. NADH dehydrogenase (demethylmenaquinone-8 & 0 protons), EC 1.6.5.3
   2-Demethylmenaquinone 8 + H+ + NADH => 2-Demethylmenaquinol 8 + NAD+  (cytosol)
   Genes: WP_001301763.1 or ECH30_RS0105250

33. Dimethyl sulfoxide reductase (2-demethylmenaquinone), periplasmatic
   2-Demethylmenaquinol 8 [cytosol] + Dimethyl sulfoxide [periplasm] => 2-Demethylmenaquinone 8 [cytosol] + Dimethyl sulfide [periplasm] + H2O [periplasm]

34. Trimethylamine N-oxide reductase (demethylmenaquinol 8), EC 1.6.6.9
   2-Demethylmenaquinol 8 + H+ + Trimethylamine N-oxide => 2-Demethylmenaquinone 8 + H2O + trimethylamine  (cytosol)
   Genes: (ECH30_RS0107355 or ECH30_RS0122485) and (ECH30_RS0107345 or ECH30_RS0122495) and (ECH30_RS0122490 or ECH30_RS0107350)

35. NADH dehydrogenase (ubiquinone-8 ), EC 1.6.5.3
   H+ + NADH + Ubiquinone-8 => NAD+ + Ubiquinol-8  (cytosol)
   Genes: WP_001301763.1 or ECH30_RS0105250

36. NADH dehydrogenase (ubiquinone-8 & 3.5 protons), periplasmatic
   4.5 H+ [cytosol] + NADH [cytosol] + Ubiquinone-8 [cytosol] => 3.5 H+ [periplasm] + NAD+ [cytosol] + Ubiquinol-8 [cytosol]

37. Nitrate reductase (Ubiquinol-8), periplasmatic
   2 H+ [cytosol] + Nitrate [cytosol] + Ubiquinol-8 [cytosol] => H2O [cytosol] + 2 H+ [periplasm] + Nitrite [cytosol] + Ubiquinone-8 [cytosol]

38. Respiratory nitrate reductase, periplasmic (Ubiquinol), periplasmatic
   Nitrate [periplasm] + Ubiquinol-8 [cytosol] => H2O [periplasm] + Nitrite [periplasm] + Ubiquinone-8 [cytosol]

39. sn-glycerol 3-phosphate:quinone oxidoreductase
   Glycerol 3-phosphate + Chinone <=> Dihydroxyacetone phosphate + Hydroquinone  (cytosol)
   Genes: WP_000448121.1